A KEGG organism pathway
Organism: Rhizobium sp. Pop5 (Prokaryotes > Bacteria > Alphaproteobacteria > Rhizobium)
Genes are placed on KEGG's reference pathway by orthology. The organism may not use every step.
Only part of this genome's gene assignments is listed here.

Genes
cysE (NE852_09615): serine O-acetyltransferase [K00640; EC 2.3.1.30]
cysE (NE852_19095): serine O-acetyltransferase [K00640; EC 2.3.1.30]

Name of this pathway: Exopolysaccharide biosynthesis - Rhizobium sp. Pop5
KEGG pathway rhip00543
Class: Metabolism > Glycan biosynthesis and metabolism
